trans-4-hydroxy-L-proline degradation II in Pseudomonas putida KT2440
Subsystem of Generated from BioCyc Pathway/Genome Database (SystemsBioinformatics/pub-data), a genome-scale metabolic model of Pseudomonas putida KT2440. It holds 3 reactions and 3 genes.

1. 4-HYDROXYPROLINE-EPIMERASE-RXN (_4-HYDROXYPROLINE-EPIMERASE-RXN), EC 5.1.1.8
   trans-4-hydroxy-L-proline ⇌ cis-4-hydroxy-D-proline  (CCO-CYTOSOL)
   Genes: PP_1258
   Note: BIOCYC: 4-HYDROXYPROLINE-EPIMERASE-RXN

2. RXN-8003, EC 1.14.19.-
   cis-4-hydroxy-D-proline + a reduced electron acceptor + oxygen → 1-pyrroline-4-hydroxy-2-carboxylate + an oxidized electron acceptor + 2 H2O + H+  (CCO-CYTOSOL)
   Genes: PP_1255
   Note: BIOCYC: RXN-8003

3. 3.5.4.22-RXN (_3.5.4.22-RXN)
   1-pyrroline-4-hydroxy-2-carboxylate + H2O + H+ → 2,5-dioxopentanoate + ammonium  (CCO-CYTOSOL)
   Genes: PP_1257
   Note: BIOCYC: 3.5.4.22-RXN

Genes: PP_1255, PP_1258, PP_1257